Streptomycin biosynthesis in Fervidobacterium pennivorans DSM 9078
Subsystem of KBase model GCF_000235405.2, a genome-scale metabolic model of Fervidobacterium pennivorans DSM 9078. It holds 5 reactions and 6 genes.
The model file names no subsystems; reactions are grouped by the subsystem or pathway that their identifiers have in BiGG, VMH, KEGG or MetaCyc, so a group may be only a fragment of its pathway.

1. dTTP:alpha-D-glucose-1-phosphate thymidylyltransferase, EC 2.7.7.24
   Glucose-1-phosphate + TTP <-> PPi + dTDPglucose  (cytosol)
   Genes: FERPE_RS00570 and FERPE_RS05415 and FERPE_RS09175

2. dTDPglucose 4,6-hydro-lyase, EC 4.2.1.46
   dTDPglucose -> H2O + dTDP-4-oxo-6-deoxy-D-glucose  (cytosol)
   Genes: FERPE_RS05430 and FERPE_RS00585

3. dTDP-4-dehydro-6-deoxy-D-glucose 3,5-epimerase, EC 5.1.3.13
   dTDP-4-oxo-6-deoxy-D-glucose -> dTDP-4-oxo-L-rhamnose  (cytosol)

4. dTDP-6-deoxy-L-mannose:NADP+ 4-oxidoreductase, EC 1.1.1.133
   NADPH + H+ + dTDP-4-oxo-L-rhamnose -> NADP + dTDP-rhamnose  (cytosol)

5. ATP:D-glucose 6-phosphotransferase, EC 2.7.1.1, 2.7.1.2
   ATP + D-Glucose <-> ADP + H+ + D-glucose-6-phosphate  (cytosol)
   Genes: FERPE_RS01600

Genes: FERPE_RS05430, FERPE_RS00585, FERPE_RS00570, FERPE_RS05415, FERPE_RS09175, FERPE_RS01600